Glycolysis / Gluconeogenesis in Mycobacterium bovis BCG str. Mexico
Subsystem of Path2Models BMID000000140279, a genome-scale metabolic model of Mycobacterium bovis BCG str. Mexico. It holds 41 reactions and 74 genes.
The model assigns no subsystems; reactions are grouped by the KEGG pathway of their KEGG reaction, so a group may be only a fragment of its pathway. Arrows are two-way because the pipeline did not curate directions.

1. D-fructose-1,6-bisphosphate D-glyceraldehyde-3-phosphate-lyase (glycerone-phosphate-forming) (MNXR2184_i), EC 4.1.2.13
   D-fructofuranose 1,6-bisphosphate(4-) <-> D-glyceraldehyde 3-phosphate + glycerone phosphate  (intracellular)
   Genes: BCGMEX_0371c or MetaCyc_GJXR_375_MONOMER
   KEGG R01068, R01070

2. D-glyceraldehyde-3-phosphate:NAD+ oxidoreductase (phosphorylating) (MNXR2549_i), EC 1.2.1.12, 1.2.1.13, 1.2.1.59
   H(+) + NADH(2-) + 3-phosphonato-D-glyceroyl phosphate(4-) <-> D-glyceraldehyde 3-phosphate + NAD(+) + phosphate  (intracellular)
   Genes: BCGMEX_1469 or MetaCyc_GJXR_1491_MONOMER
   KEGG R01061

3. D-glyceraldehyde-3-phosphate aldose-ketose-isomerase (MNXR5115_i), EC 5.3.1.1
   glycerone phosphate <-> D-glyceraldehyde 3-phosphate  (intracellular)
   Genes: BCGMEX_1471 or MetaCyc_GJXR_1493_MONOMER
   KEGG R01015

4. D-glyceraldehyde-3-phosphate:NADP+ oxidoreductase (phosphorylating) (MNXR2550_i), EC 1.2.1.13, 1.2.1.59
   H(+) + 3-phosphonato-D-glyceroyl phosphate(4-) + NADPH <-> NADP(+) + D-glyceraldehyde 3-phosphate + phosphate  (intracellular)
   Genes: BCGMEX_1469
   KEGG R01063

5. D-glyceraldehyde-3-phosphate:ferredoxin oxidoreductase (MNXR8399_i), EC 1.2.7.5, 1.2.7.6
   2 H(+) + 3-phospho-D-glycerate + 2 reduced ferredoxin <-> 2 oxidized ferredoxin + H2O + D-glyceraldehyde 3-phosphate  (intracellular)
   KEGG R07159

6. pyruvate:ferredoxin 2-oxidoreductase (CoA-acetylating) (MNXR56605_i), EC 1.2.7.-, 1.2.7.1
   H(+) + CO(2) + reduced ferredoxin + acetyl-CoA(4-) <-> CoA + oxidized ferredoxin + pyruvate  (intracellular)
   Genes: BCGMEX_0473 or BCGMEX_0819c or BCGMEX_0866 or BCGMEX_2246 or BCGMEX_2507c or BCGMEX_2508c or BCGMEX_2509c or BCGMEX_3365c
   KEGG R01196

7. pyruvate:thiamin diphosphate acetaldehydetransferase (decarboxylating) (MNXR59103_i), EC 1.2.4.1, 2.2.1.6, 4.1.1.1
   H(+) + H(+) + pyruvate + Thiamine diphosphate <-> CO(2) + 2-Hydroxyethyl-ThPP  (intracellular)
   Genes: BCGMEX_0866 or BCGMEX_2246 or BCGMEX_2508c or BCGMEX_2509c or BCGMEX_1836 or BCGMEX_3020c or BCGMEX_3021c or BCGMEX_3533c or BCGMEX_3571c or BCGMEX_0473 or BCGMEX_0819c or BCGMEX_2507c or BCGMEX_3365c or MetaCyc_GJXR_889_MONOMER or MetaCyc_GJXR_2273_MONOMER or MetaCyc_GJXR_2540_MONOMER or MetaCyc_GJXR_2541_MONOMER
   KEGG R00014

8. R03270 (MNXR59470_i), EC 1.2.4.1
   H(+) + [Dihydrolipoyllysine-residue acetyltransferase] S-acetyldihydrolipoyllysine + Thiamine diphosphate <-> 2-Hydroxyethyl-ThPP + Enzyme N6-(lipoyl)lysine  (intracellular)
   Genes: BCGMEX_0866 or BCGMEX_2246 or BCGMEX_2508c or BCGMEX_2509c or BCGMEX_0473 or BCGMEX_0819c or BCGMEX_2507c or BCGMEX_3365c
   KEGG R03270

9. enzyme N6-(dihydrolipoyl)lysine:NAD+ oxidoreductase (MNXR60456_i), EC 1.8.1.4
   H(+) + NADH(2-) + Enzyme N6-(lipoyl)lysine <-> dihydrolipoylprotein + NAD(+)  (intracellular)
   Genes: BCGMEX_0473 or BCGMEX_0819c or BCGMEX_3365c or BCGMEX_2218 or BCGMEX_2464c or BCGMEX_2465c or BCGMEX_0866 or BCGMEX_2246 or BCGMEX_2507c or BCGMEX_2508c or BCGMEX_2509c
   KEGG R07618

10. acetyl-CoA:enzyme N6-(dihydrolipoyl)lysine S-acetyltransferase (MNXR15075_i), EC 2.3.1.12
   dihydrolipoylprotein + acetyl-CoA(4-) <-> CoA + [Dihydrolipoyllysine-residue acetyltransferase] S-acetyldihydrolipoyllysine  (intracellular)
   Genes: BCGMEX_2507c or BCGMEX_0473 or BCGMEX_0819c or BCGMEX_0866 or BCGMEX_2246 or BCGMEX_2508c or BCGMEX_2509c or BCGMEX_3365c
   KEGG R02569

11. ethanol:NAD+ oxidoreductase (MNXR648_i), EC 1.1.1.1, 1.1.1.6, 1.1.1.71, 1.1.1.78
   H(+) + NADH(2-) + acetaldehyde <-> ethanol + NAD(+)  (intracellular)
   Genes: BCGMEX_0784c or BCGMEX_1879 or BCGMEX_3108
   KEGG R00754

12. Ethanol:NADP+ oxidoreductase (MNXR649_i), EC 1.1.1.1, 1.1.1.184, 1.1.1.191, 1.1.1.2, 1.1.1.21, 1.1.1.215, 1.1.1.263, 1.1.1.265, 1.1.1.283, 1.1.1.71, 1.1.1.72, 1.1.1.79, 1.1.1.91
   H(+) + NADPH + acetaldehyde <-> ethanol + NADP(+)  (intracellular)
   Genes: BCGMEX_0784c or BCGMEX_1879 or BCGMEX_3108
   KEGG R00746

13. ethanol:cytochrome c oxidoreductase (MNXR59803_i), EC 1.1.2.8
   2 H(+) + 2 ferrocytochrome c + acetaldehyde <-> 2 ferricytochrome c + ethanol  (intracellular)
   Genes: BCGMEX_0784c or BCGMEX_1879 or BCGMEX_3108
   KEGG R05198

14. ethanol:cytochrome c oxidoreductase (MNXR61040_i), EC 1.1.2.7
   2 H(+) + 2 a reduced cytochrome cL + acetaldehyde <-> ethanol + 2 Cytochrome cL  (intracellular)
   Genes: BCGMEX_0784c or BCGMEX_1879 or BCGMEX_3108
   KEGG R09127

15. Acetaldehyde:NADP+ oxidoreductase (MNXR658_i), EC 1.2.1.3, 1.2.1.4, 1.2.1.5
   H2O + NADP(+) + acetaldehyde <-> 2 H(+) + acetate + NADPH  (intracellular)
   Genes: MetaCyc_GJXR_3640_MONOMER
   KEGG R00711

16. Acetate:CoA ligase (AMP-forming) (MNXR453_i), EC 6.2.1.1
   diphosphate(3-) + AMP + acetyl-CoA(4-) <-> CoA + acetate + ATP  (intracellular)
   Genes: BCGMEX_3725 or MetaCyc_GJXR_3769_MONOMER
   KEGG R00235

17. Acetate:CoA ligase (ADP-forming) (MNXR9724_i), EC 6.2.1.13
   CoA + acetate + ATP <-> acetyl-CoA(4-) + ADP + phosphate  (intracellular)
   Genes: BCGMEX_3725 or MetaCyc_GJXR_3769_MONOMER
   KEGG R00229

18. Acetaldehyde:NAD+ oxidoreductase (MNXR657_i), EC 1.17.1.4, 1.2.1.18, 1.2.1.19, 1.2.1.21, 1.2.1.22, 1.2.1.24, 1.2.1.28, 1.2.1.3, 1.2.1.31, 1.2.1.32, 1.2.1.36, 1.2.1.39, 1.2.1.41, 1.2.1.46, 1.2.1.47, 1.2.1.48, 1.2.1.5, 1.2.1.69, 1.2.1.8, 1.5.1.12
   H2O + acetaldehyde + NAD(+) <-> 2 H(+) + NADH(2-) + acetate  (intracellular)
   Genes: MetaCyc_GJXR_156_MONOMER or MetaCyc_GJXR_231_MONOMER or MetaCyc_GJXR_232_MONOMER or MetaCyc_GJXR_473_MONOMER or MetaCyc_GJXR_800_MONOMER or MetaCyc_GJXR_2912_MONOMER or MetaCyc_GJXR_3640_MONOMER
   KEGG R00710

19. (S)-Lactate:NAD+ oxidoreductase (MNXR3215_i), EC 1.1.1.27
   H(+) + NADH(2-) + pyruvate <-> (S)-lactate + NAD(+)  (intracellular)
   Genes: BCGMEX_0714 or BCGMEX_1889c or MetaCyc_GJXR_722_MONOMER or MetaCyc_GJXR_1913_MONOMER
   KEGG R00703

20. GTP:oxaloacetate carboxy-lyase (adding GTP;phosphoenolpyruvate-forming) (MNXR55831_i), EC 4.1.1.32
   H(+) + oxaloacetate + GTP <-> CO(2) + GDP(2-) + phosphoenolpyruvate  (intracellular)
   Genes: BCGMEX_0217 or MetaCyc_GJXR_220_MONOMER
   KEGG R00431

21. ITP:oxaloacetate carboxy-lyase (adding ITP; phosphoenolpyruvate-forming) (MNXR57656_i), EC 4.1.1.32, 4.1.1.49
   H(+) + CO(2) + phosphoenolpyruvate + IDP <-> ITP(3-) + oxaloacetate  (intracellular)
   Genes: BCGMEX_0217
   KEGG R00726

22. ATP:oxaloacetate carboxy-lyase (transphosphorylating;phosphoenolpyruvate-forming) (MNXR4383_i), EC 4.1.1.49
   CO(2) + ADP + phosphoenolpyruvate <-> ATP + oxaloacetate  (intracellular)
   Genes: BCGMEX_0217 or MetaCyc_GJXR_220_MONOMER
   KEGG R00341

23. ATP:pyruvate 2-O-phosphotransferase (MNXR4545_i), EC 2.7.1.40
   pyruvate + ATP <-> H(+) + ADP + phosphoenolpyruvate  (intracellular)
   Genes: BCGMEX_1627 or BCGMEX_2455c or MetaCyc_GJXR_1649_MONOMER
   KEGG R00200

24. 2-phospho-D-glycerate hydro-lyase (phosphoenolpyruvate-forming) (MNXR1898_i), EC 4.2.1.11
   H2O + phosphoenolpyruvate <-> 2-phospho-D-glycerate  (intracellular)
   Genes: BCGMEX_1052 or MetaCyc_GJXR_1068_MONOMER
   KEGG R00658

25. 2-Phospho-D-glycerate 2,3-phosphomutase (MNXR4195_i), EC 5.4.2.1, 5.4.2.4
   3-phospho-D-glycerate <-> 2-phospho-D-glycerate  (intracellular)
   Genes: BCGMEX_0501 or BCGMEX_2234c or BCGMEX_2425c or BCGMEX_3239 or BCGMEX_3332 or BCGMEX_3901c or MetaCyc_GJXR_505_MONOMER or MetaCyc_GJXR_2454_MONOMER or MetaCyc_GJXR_3282_MONOMER or MetaCyc_GJXR_3375_MONOMER or MetaCyc_GJXR_3951_MONOMER
   KEGG R01518

26. ATP:D-fructose-6-phosphate 1-phosphotransferase (MNXR39694_i), EC 2.7.1.11
   H(+) + D-fructofuranose 1,6-bisphosphate(4-) + ADP <-> ATP + beta-D-fructofuranose 6-phosphate(2-)  (intracellular)
   Genes: BCGMEX_2032c or BCGMEX_3028c or BCGMEX_1131c or MetaCyc_GJXR_2056_MONOMER or MetaCyc_GJXR_3068_MONOMER
   KEGG R00756, R04779

27. D-Fructose-1,6-bisphosphate 1-phosphohydrolase (MNXR39683_i), EC 3.1.3.11
   H2O + D-fructofuranose 1,6-bisphosphate(4-) <-> beta-D-fructofuranose 6-phosphate(2-) + phosphate  (intracellular)
   Genes: BCGMEX_1131c or BCGMEX_2032c or BCGMEX_3028c or MetaCyc_GJXR_1148_MONOMER
   KEGG R00762, R04780

28. alpha-D-Glucose 6-phosphate ketol-isomerase (MNXR35757_i), EC 5.3.1.9
   beta-D-fructofuranose 6-phosphate(2-) <-> alpha-D-glucose 6-phosphate(2-)  (intracellular)
   Genes: BCGMEX_0971c or MetaCyc_GJXR_985_MONOMER
   KEGG R02740

29. alpha-D-Glucose 1-phosphate 1,6-phosphomutase (MNXR34277_i), EC 5.4.2.10, 5.4.2.2, 5.4.2.5, 5.4.2.6, 5.4.2.8
   alpha-D-glucose 6-phosphate(2-) <-> alpha-D-glucose 1-phosphate(2-)  (intracellular)
   Genes: BCGMEX_3090c or MetaCyc_GJXR_3131_MONOMER
   KEGG R00959

30. alpha-D-Glucose 6-phosphate ketol-isomerase (MNXR6501_i), EC 5.1.3.15, 5.3.1.9
   alpha-D-glucose 6-phosphate(2-) <-> beta-D-glucose 6-phosphate(2-)  (intracellular)
   Genes: BCGMEX_0971c
   KEGG R02739

31. D-glucose-6-phosphate aldose-ketose-isomerase (MNXR31472_i), EC 5.3.1.9
   beta-D-fructofuranose 6-phosphate(2-) <-> beta-D-glucose 6-phosphate(2-)  (intracellular)
   Genes: BCGMEX_0971c or MetaCyc_GJXR_985_MONOMER
   KEGG R00771, R03321

32. ATP:beta-D-glucose 6-phosphotransferase (MNXR5673_i), EC 2.7.1.1, 2.7.1.2
   H(+) + beta-D-glucose 6-phosphate(2-) + ADP <-> beta-D-glucose + ATP  (intracellular)
   Genes: BCGMEX_0670 or BCGMEX_2708
   KEGG R01600

33. Polyphosphate:D-glucose 6-phosphotransferase (MNXR14975_i), EC 2.7.1.63
   beta-D-glucose + an oligophosphate <-> an oligophosphate + beta-D-glucose 6-phosphate(2-)  (intracellular)
   Genes: BCGMEX_2708 or BCGMEX_0670
   KEGG R02187

34. Polyphosphate:D-glucose 6-phosphotransferase (MNXR14977_i), EC 2.7.1.63
   an oligophosphate + alpha-D-glucose <-> an oligophosphate + alpha-D-glucose 6-phosphate(2-)  (intracellular)
   Genes: BCGMEX_2708 or BCGMEX_0670
   KEGG R02189

35. ATP:alpha-D-glucose 6-phosphotransferase (MNXR14890_i), EC 2.7.1.1, 2.7.1.2
   H(+) + alpha-D-glucose 6-phosphate(2-) + ADP <-> ATP + alpha-D-glucose  (intracellular)
   Genes: BCGMEX_0670 or BCGMEX_2708
   KEGG R01786

36. alpha-D-Glucose 6-phosphate phosphohydrolase (MNXR14892_i), EC 3.1.3.9
   H2O + alpha-D-glucose 6-phosphate(2-) <-> phosphate + alpha-D-glucose  (intracellular)
   Genes: BCGMEX_0670 or BCGMEX_2708
   KEGG R01788

37. ADP:D-glucose 6-phosphotransferase (MNXR18584_i), EC 2.7.1.147
   H(+) + AMP + alpha-D-glucose 6-phosphate(2-) <-> ADP + alpha-D-glucose  (intracellular)
   Genes: BCGMEX_0670 or BCGMEX_2708
   KEGG R09085

38. D-glucose 1-epimerase (MNXR6549_i), EC 5.1.3.3
   beta-D-glucose <-> alpha-D-glucose  (intracellular)
   KEGG R01602

39. ADP:D-glucose 6-phosphotransferase (MNXR18585_i), EC 2.7.1.147
   H(+) + AMP + beta-D-glucose 6-phosphate(2-) <-> beta-D-glucose + ADP  (intracellular)
   Genes: BCGMEX_0670 or BCGMEX_2708
   KEGG R09086

40. ADP:D-fructose-6-phosphate 1-phosphotransferase (MNXR39702_i), EC 2.7.1.146
   H(+) + AMP + D-fructofuranose 1,6-bisphosphate(4-) <-> ADP + beta-D-fructofuranose 6-phosphate(2-)  (intracellular)
   Genes: BCGMEX_1131c or BCGMEX_2032c or BCGMEX_3028c
   KEGG R05805, R09084

41. ATP:3-phospho-D-glycerate 1-phosphotransferase (MNXR4189_i), EC 2.7.2.3
   3-phosphonato-D-glyceroyl phosphate(4-) + ADP <-> 3-phospho-D-glycerate + ATP  (intracellular)
   Genes: BCGMEX_1470 or MetaCyc_GJXR_1492_MONOMER
   KEGG R01512

Genes: BCGMEX_0371c, MetaCyc_GJXR_375_MONOMER, BCGMEX_0784c, BCGMEX_1879, BCGMEX_3108, BCGMEX_0866, BCGMEX_2246, BCGMEX_2508c, BCGMEX_2509c, BCGMEX_1836, BCGMEX_3020c, BCGMEX_3021c, BCGMEX_3533c, BCGMEX_3571c, BCGMEX_0473, BCGMEX_0819c, BCGMEX_2507c, BCGMEX_3365c, MetaCyc_GJXR_889_MONOMER, MetaCyc_GJXR_2273_MONOMER, MetaCyc_GJXR_2540_MONOMER, MetaCyc_GJXR_2541_MONOMER, BCGMEX_1627, BCGMEX_2455c, MetaCyc_GJXR_1649_MONOMER, BCGMEX_1052, MetaCyc_GJXR_1068_MONOMER, BCGMEX_0501, BCGMEX_2234c, BCGMEX_2425c, BCGMEX_3239, BCGMEX_3332, BCGMEX_3901c, MetaCyc_GJXR_505_MONOMER, MetaCyc_GJXR_2454_MONOMER, MetaCyc_GJXR_3282_MONOMER, MetaCyc_GJXR_3375_MONOMER, MetaCyc_GJXR_3951_MONOMER, BCGMEX_1469, MetaCyc_GJXR_1491_MONOMER, BCGMEX_1471, MetaCyc_GJXR_1493_MONOMER, BCGMEX_2032c, BCGMEX_3028c, BCGMEX_1131c, MetaCyc_GJXR_2056_MONOMER, MetaCyc_GJXR_3068_MONOMER, MetaCyc_GJXR_1148_MONOMER, BCGMEX_0971c, MetaCyc_GJXR_985_MONOMER, BCGMEX_3090c, MetaCyc_GJXR_3131_MONOMER, BCGMEX_0670, BCGMEX_2708, BCGMEX_2218, BCGMEX_2464c, BCGMEX_2465c, BCGMEX_1470, MetaCyc_GJXR_1492_MONOMER, BCGMEX_0217, MetaCyc_GJXR_220_MONOMER, BCGMEX_3725, MetaCyc_GJXR_3769_MONOMER, BCGMEX_0714, BCGMEX_1889c, MetaCyc_GJXR_722_MONOMER, MetaCyc_GJXR_1913_MONOMER, MetaCyc_GJXR_156_MONOMER, MetaCyc_GJXR_231_MONOMER, MetaCyc_GJXR_232_MONOMER, MetaCyc_GJXR_473_MONOMER, MetaCyc_GJXR_800_MONOMER, MetaCyc_GJXR_2912_MONOMER, MetaCyc_GJXR_3640_MONOMER